A KEGG organism pathway
Organism: Corynebacterium diphtheriae VA01 (Prokaryotes > Bacteria > Actinomycetota > Corynebacterium)
Projected from a reference pathway through KEGG orthologs, so not all of it need apply to this organism.
Only part of this genome's gene assignments is listed here.

Genes:
* CDVA01_0230: hypothetical protein [K01186; EC 3.2.1.18]
* nanH (CDVA01_0429): sialidase-1 [K01186; EC 3.2.1.18]

This pathway is Other glycan degradation - Corynebacterium diphtheriae VA01.
KEGG pathway cdv00511
Class: Metabolism > Glycan biosynthesis and metabolism
